Beta-alanine metabolism in Burkholderia cenocepacia AU 1054
Subsystem of AGORA2 Burkholderia cenocepacia AU 1054, a genome-scale metabolic model of Burkholderia cenocepacia AU 1054, version 2.01. It holds 11 reactions and 44 genes.

1. 1, 3-Diaminopropane:Oxygen Oxidoreductase (Deaminating)
   trimethylenediaminium + H2O + O2 => beta-Aminopropion aldehyde + Hydrogen peroxide + Ammonium  (cytosol)
   Genes: BCEN_RS24905
   MetaNetX MNXR94687

2. Beta-Aminopropion Aldehyde:NAD+ Oxidoreductase
   beta-Aminopropion aldehyde + H2O + NAD+ => beta-alanine + 2 H+ + NADH  (cytosol)
   Genes: WP_011547692.1 or BCEN_RS14570 or WP_011549275.1 or BCEN_RS27345 or BCEN_RS12230 or WP_011549831.1 or BCEN_RS08980 or BCEN_RS27985 or BCEN_RS31845 or WP_011547360.1 or WP_011547430.1 or WP_011549734.1 or WP_011545669.1 or WP_011549094.1 or BLS50_RS12600 or WP_041489404.1 or WP_011546996.1 or WP_011694006.1 or WP_006479522.1 or WP_011546925.1 or WP_011547122.1 or WP_011547470.1 or BCEN_RS32055 or BCEN_RS18465
   MetaNetX MNXR95891

3. B-alanine-pyruvate aminotransferase, EC 2.6.1.18
   beta-alanine + Pyruvate <=> L-alanine + 3-oxopropanoate  (cytosol)
   Genes: BCEN_RS11850 or BCEN_RS28255 or BCEN_RS20135 or BCEN_RS29180
   MetaNetX MNXR738

4. 2,2-iminodipropanoate:NAD+ oxidoreductase (L-alanine-forming)
   Alanopine + H2O + NAD+ <=> L-alanine + H+ + NADH + Pyruvate  (cytosol)
   Genes: metF

5. N-(D-1-carboxyethyl)-beta-alanine:NAD+ oxidoreductase(beta-alanine-forming)
   beta-Alanopine + H2O + NAD+ <=> beta-alanine + H+ + NADH + Pyruvate  (cytosol)
   Genes: BCEN_RS02980 or WP_041489385.1

6. N-Acetyl-beta-alanine amidohydrolase
   H2O + N-Acetyl-beta-alanine <=> Acetate + beta-alanine  (cytosol)
   Genes: BCEN_RS11010 or WP_011546262.1

7. 3-Hydroxyisobutyryl-Coenzyme A Hydrolase, EC 3.1.2.4
   3-hydroxypropanoyl-CoA(4-) + H2O => 3-hydroxypropionate + CoA + H+  (cytosol)
   Genes: WP_041489299.1 or BCEN_RS16990
   MetaNetX MNXR160

8. Aminobutyraldehyde Dehydrogenase, EC 1.2.1.-, 1.2.1.19, 1.2.1.3
   4-Aminobutanal + H2O + NAD+ => 4-Aminobutanoate + 2 H+ + NADH  (cytosol)
   Genes: (BCEN_RS27345 or BCEN_RS14570 or WP_011547692.1 or WP_011549275.1 or WP_011549831.1 or BCEN_RS27985 or BCEN_RS08980 or BCEN_RS12230 or WP_011549094.1 or BLS50_RS12600 or WP_011545669.1 or WP_041489404.1 or WP_011549734.1 or BCEN_RS31845 or WP_011547360.1 or WP_011547430.1 or BCEN_RS18465 or BCEN_RS32055 or WP_011547470.1 or WP_011547122.1 or WP_006479522.1 or WP_011546925.1 or WP_011694006.1 or WP_011546996.1) or (asd or BCEN_RS21900)
   Rhea 19108; KEGG R02549; MetaNetX MNXR95191

9. 4-Aminobutyraldehyde:nad[c]+ oxidoreductase, EC 1.2.1.3
   4-Aminobutanal + H2O + NADP+ <=> 4-Aminobutanoate + 2 H+ + NADPH  (cytosol)
   Genes: WP_011547360.1 or WP_011547430.1 or BCEN_RS31845 or WP_011549734.1 or WP_011545669.1 or BLS50_RS12600 or WP_011549094.1 or WP_041489404.1 or WP_011546996.1 or WP_011694006.1 or WP_011547122.1 or WP_006479522.1 or WP_011546925.1 or WP_011547470.1 or BCEN_RS18465 or BCEN_RS32055 or WP_011547692.1 or BCEN_RS14570 or WP_011549275.1 or BCEN_RS27345 or BCEN_RS12230 or WP_011549831.1 or BCEN_RS08980 or BCEN_RS27985
   MetaNetX MNXR14923

10. Aspartate 1-Decarboxylase, EC 4.1.1.11, 4.1.1.15
   L-aspartate + H+ => beta-alanine + CO2  (cytosol)
   Genes: 331271.8.1909.peg
   Rhea 19500; KEGG R00489; MetaNetX MNXR96077

11. beta-Alanyl-CoA cmmonia-lyase
   beta-Alanyl-CoA <=> H+ + Ammonium + acryloyl-CoA(4-)  (cytosol)
   Genes: WP_011545952.1 or BCEN_RS27225 or BCEN_RS27240 or BCEN_RS09040 or BCEN_RS25170